Sulfur metabolism in Clostridium sartagoforme AAU1
Subsystem of AGORA 1.03 Clostridium sartagoforme AAU1, a genome-scale metabolic model of Clostridium sartagoforme AAU1. It holds 4 reactions and 10 genes.

reaction | equation | compartment | EC | gene rule | PMID
SADT2: Sulfate adenyltransferase | ATP + GTP + H2O + sulfate -> 5-adenylyl sulfate(2-) + GDP + phosphate + Diphosphate | cytosol | 2.7.7.4 | unknown gene and g.31085.CDS.1316 | -
TRDRr: Thioredoxin reductase (EC 1.8.1.9) | H+ + NADPH + Oxidized thioredoxin <-> NADP+ + Reduced thioredoxin | cytosol | - | g.31085.CDS.1323 or g.31085.CDS.444 | -
TSULST: Thiosulfate thiol sulfurtransferase | 2 Reduced glutathione + thiosulfate(2-) <-> Oxidized glutathione + Hydrogen sulfide + Sulfite | cytosol | - | g.31085.CDS.3501 or g.31085.CDS.2998 or g.31085.CDS.1903 or g.31085.CDS.1988 or g.31085.CDS.1974 or g.31085.CDS.2602 | -
FXXRDO: Sulfite reductase (ferredoxin) | 3 Oxidized ferredoxin + 3 H2O + Hydrogen sulfide <-> 3 Reduced ferredoxin + 2 H+ + Sulfite | cytosol | - | g.31085.CDS.1592 | -

Genes: g.31085.CDS.1592, g.31085.CDS.1316, g.31085.CDS.1323, g.31085.CDS.444, g.31085.CDS.3501, g.31085.CDS.2998, g.31085.CDS.1903, g.31085.CDS.1988, g.31085.CDS.1974, g.31085.CDS.2602